One subsystem of Actinobacillus_5 (cgj-tang/MAMBO_MCMC_run), a genome-scale metabolic model of an organism or community that the file does not name: 15 reactions and 14 genes.
The model file names no subsystems; reactions are grouped by the subsystem or pathway that their identifiers have in BiGG, VMH, KEGG or MetaCyc, so a group may be only a fragment of its pathway.

1. Acetyl-CoA:D-glucosamine-1-phosphate N-acetyltransferase, EC 2.3.1.157
   Acetyl-CoA + D-Glucosamine1-phosphate → CoA + H+ + N-Acetyl-D-glucosamine1-phosphate  (cytosol_0)
   Genes: (kb|g.2152.peg.1539) and (kb|g.2152.peg.1539)

2. UTP:N-acetyl-alpha-D-glucosamine-1-phosphate uridylyltransferase, EC 2.7.7.23
   UTP + N-Acetyl-D-glucosamine1-phosphate ⇌ PPi + UDP-N-acetylglucosamine  (cytosol_0)
   Genes: (kb|g.2152.peg.1539) and (kb|g.2152.peg.1539)

3. Phosphoenolpyruvate:UDP-N-acetyl-D-glucosamine, EC 2.5.1.7
   UDP-N-acetylglucosamine + Phosphoenolpyruvate ⇌ Phosphate + H+ + UDP-N-acetylglucosamine enolpyruvate  (cytosol_0)
   Genes: kb|g.2152.peg.217

4. UDP-N-acetylmuramate:NADP+ oxidoreductase, EC 1.1.1.158, 1.3.1.98
   NADP + UDP-MurNAc ⇌ NADPH + H+ + UDP-N-acetylglucosamine enolpyruvate  (cytosol_0)
   Genes: kb|g.2152.peg.1055

5. UDP-N-acetyl-D-glucosamine 4-epimerase, EC 5.1.3.2, 5.1.3.7
   UDP-N-acetylglucosamine ⇌ UDP-N-acetyl-D-galactosamine  (cytosol_0)
   Genes: kb|g.2152.peg.421

6. UDP-N-acetyl-D-glucosamine 2-epimerase, EC 3.2.1.183, 5.1.3.14
   H2O + UDP-N-acetylglucosamine → UDP + N-Acetyl-D-mannosamine  (cytosol_0)
   Genes: kb|g.2152.peg.474

7. N-Acetylneuraminate pyruvate-lyase, EC 2.7.1.59, 4.1.3.3, 4.2.1.66
   Neu5Ac ⇌ Pyruvate + N-Acetyl-D-mannosamine  (cytosol_0)
   Genes: kb|g.2152.peg.347

8. ATP:N-acyl-D-mannosamine 6-phosphotransferase, EC 2.7.1.60
   ATP + N-Acetyl-D-mannosamine ⇌ ADP + N-Acetylmannosamine 6-phosphate  (cytosol_0)
   Genes: kb|g.2152.peg.230

9. N-Acetyl-D-glucosamine 6-phosphate 2-epimerase, EC 5.1.3.9
   N-Acetyl-D-glucosamine 6-phosphate ⇌ N-Acetylmannosamine 6-phosphate  (cytosol_0)
   Genes: kb|g.2152.peg.587

10. UDP-N-acetyl-D-glucosamine 2-epimerase, EC 5.1.3.14
   UDP-N-acetylglucosamine ⇌ UDP-N-acetyl-D-mannosamine  (cytosol_0)
   Genes: kb|g.2152.peg.474

11. D-Glucosamine 1-phosphate 1,6-phosphomutase, EC 5.4.2.10
   D-Glucosamine1-phosphate ⇌ D-Glucosamine phosphate  (cytosol_0)
   Genes: (kb|g.2152.peg.1355) or (kb|g.2152.peg.888)

12. D-Glucosamine-6-phosphate ketol-isomerase(deaminating), EC 3.5.99.6
   H2O + D-Glucosamine phosphate → NH3 + D-fructose-6-phosphate  (cytosol_0)
   Genes: kb|g.2152.peg.929

13. N-Acetyl-D-glucosamine-6-phosphate amidohydrolase, EC 3.5.1.25
   H2O + N-Acetyl-D-glucosamine 6-phosphate ⇌ Acetate + D-Glucosamine phosphate  (cytosol_0)
   Genes: kb|g.2152.peg.685

14. Hexosaminidase, EC 3.2.1.52
   H2O + Chitobiose → 2 N-Acetyl-D-glucosamine  (cytosol_0)
   Genes: kb|g.2152.peg.13

15. CTP:N-acylneuraminate cytidylyltransferase, EC 2.7.7.43
   CTP + Neu5Ac → PPi + CMP-N-acetylneuraminate  (cytosol_0)
   Genes: kb|g.2152.peg.480

Genes: kb|g.2152.peg.1539, kb|g.2152.peg.587, kb|g.2152.peg.217, kb|g.2152.peg.421, kb|g.2152.peg.347, kb|g.2152.peg.1355, kb|g.2152.peg.888, kb|g.2152.peg.929, kb|g.2152.peg.474, kb|g.2152.peg.13, kb|g.2152.peg.685, kb|g.2152.peg.230, kb|g.2152.peg.1055, kb|g.2152.peg.480

Subsystem: Amino sugar and nucleotide sugar metabolism